Generated by homology with MetaCyc database (JunGeng/Microbiota-D3): CDP-diacylglycerol biosynthesis III
Organism: Coprobacillus cateniformis
4 reactions and 4 genes.

- glycerone phosphate + NADH-P-OR-NOP + H+ => sn-glycerol 3-phosphate + NAD(P)+ in the system. glycerol-3-phosphate dehydrogenase (EC 1.1.1.94), encoded by HMPREF0273_RS0118160.
- Acyl-Phosphates + sn-glycerol 3-phosphate => ACYL-SN-GLYCEROL-3P + phosphate in the system. acyl phosphate:glycerol-3-phosphate acyltransferase, encoded by plsY.
- CTP + 1-acyl-2-hexadecenoyl-sn-glycero-3-phosphate + H+ => CDP-DAG + diphosphate in the system. phosphatidate cytidylyltransferase;CTP:phosphatidate cytidyltransferase;CDP-diacylglycerol synthase (EC 2.7.7.41), encoded by HMPREF0273_RS0101485.
- Acyl-[acyl-carrier protein] + phosphate <=> Acyl carrier protein + Acyl-Phosphates in the system. phosphate acyltransferase, encoded by plsX.

Genes: HMPREF0273_RS0118160, HMPREF0273_RS0101485, plsY, plsX